D-Glutamine and D-glutamate metabolism in Cryptobacterium curtum DSM 15641
Subsystem of 469378.5 (emmamglass/ProbioticsAndWomensHealth), a genome-scale metabolic model of Cryptobacterium curtum DSM 15641. It holds 3 reactions and 4 genes.
The model file names no subsystems; reactions are grouped by the subsystem or pathway that their identifiers have in BiGG, VMH, KEGG or MetaCyc, so a group may be only a fragment of its pathway.
The model names genes by KEGG entries, such as ndk:I601_2734. These are probably homologs, not this organism's own genes.

- ATP + L-Alanine + UDP-MurNAc → ADP + Phosphate + H+ + UDP-N-acetylmuramoyl-L-alanine in the cytosol. UDP-N-acetylmuramate:L-alanine ligase (ADP-forming) (EC 6.3.2.8), encoded by ndk:I601_2734 or ccu:Ccur_09480.
- UDP-N-acetylmuramoyl-L-alanine + D-Glutamate + ATP → UDP-N-acetylmuramoyl-L-alanyl-D-glutamate + ADP + Phosphate + H+ in the cytosol. UDP-N-acetylmuramoyl-L-alanine:D-glutamate ligase(ADP-forming) (EC 6.3.2.9), encoded by ccu:Ccur_09510.
- L-Glutamate ⇌ D-Glutamate in the cytosol. Glutamate Racemase (EC 5.1.1.3), encoded by ccu:Ccur_06670.